One subsystem of AGORA2 Enterococcus faecalis ERV62, a genome-scale metabolic model of Enterococcus faecalis ERV62, version 2.01: 6 reactions and 10 genes.

1. N-Acetyl-D-galactosaminyl-(N-acetylneuraminyl)-D-galactosyl-D-glucosylceramide Hydrolase
   N-Acetyl-D-galactosaminyl-1,4-beta-N-acetylneuraminyl-2,3-alpha-D- galactosyl-1,4-beta-D-glucosylceramide + H2O <-> N-acetylneuraminate + GA2  (cytosol)
   Genes: WP_010715114.1 or HMPREF1335_RS11980 or HMPREF1335_RS07060 or HMPREF1335_RS11955 or HMPREF1335_RS11040

2. (N-Acetylneuraminyl)-D-galactosyl-D-glucosylceramide hydrolase
   beta-D-Galactosyl-1,4-beta-D-glucosylceramide + N-acetylneuraminate <-> alpha-N-acetylneuraminosyl-(2->3)-beta-D-galactosyl-(1->4)-beta-D-glucosylceramide(1-) + H2O  (cytosol)
   Genes: HMPREF1335_RS11980 or WP_010715114.1 or HMPREF1335_RS11955 or HMPREF1335_RS11040 or HMPREF1335_RS07060

3. beta-D-Galactosyl-1,4-beta-D-glucosylceramide galactohydrolase
   beta-D-Galactosyl-1,4-beta-D-glucosylceramide + H2O <-> D-Galactose + D-glucosyl-N-acylsphingosine  (cytosol)
   Genes: HMPREF1335_RS07995 or WP_033591986.1

4. beta-D-Galactosyl-1,4-beta-D-glucosylceramide galactohydrolase
   beta-D-Galactosyl-1,4-beta-D-glucosylceramide + H2O <-> beta D-Galactose + D-glucosyl-N-acylsphingosine  (cytosol)
   Genes: WP_033591986.1 or HMPREF1335_RS07995

5. Sphingomyelin Phosphodiesterase, EC 3.1.4.12
   H2O + sphingomyelin betaine -> choline phosphate(1-) + N-acylsphingosine + H+  (cytosol)
   Genes: HMPREF1335_RS06030 or WP_002415846.1 or HMPREF1335_RS08580

6. Sialidase, Cytosol (Neu2)
   N-acetylneuraminosyl-D-galactosyl-N-acetyl-D-galactosaminyl-(N-acetylneuraminosyl)-D-galactosyl-D-glucosylceramide dianion + H2O -> N-acetylneuraminate + ganglioside GM1  (cytosol)
   Genes: HMPREF1335_RS11980 or WP_010715114.1 or HMPREF1335_RS11040 or HMPREF1335_RS11955 or HMPREF1335_RS07060

Subsystem: Sphingolipid metabolism